A KEGG organism pathway
Organism: Streptomyces sp. SAT1 (Prokaryotes > Bacteria > Actinomycetota > Streptomyces)
Derived from the reference map by orthology, which does not show that the pathway is active here.

Reactions
dTDP-glucose => dTDP-4-oxo-6-deoxy-D-glucose. dTDP-glucose <=> dTDP-4-oxo-6-deoxy-D-glucose + H2O (R06513, EC 4.2.1.46). Catalysed by dTDP-glucose 4,6-dehydratase: A8713_25725.
(S)-4-Hydroxymandelate => 4-Hydroxyphenylglyoxylate. (S)-4-Hydroxymandelate + Oxygen <=> 4-Hydroxyphenylglyoxylate + Hydrogen peroxide (R06633, EC 1.1.3.46). Catalysed by 4-hydroxymandelate oxidase: A8713_31370.

Other genes on the map
A8713_00440: tryptophan halogenase [K16431; EC 1.14.19.-]

The pathway described above: Biosynthesis of vancomycin group antibiotics - Streptomyces sp. SAT1
KEGG pathway strt01055
Class: Metabolism > Metabolism of terpenoids and polyketides
